felinine and 3-methyl-3-sulfanylbutan-1-ol biosynthesis in Brevundimonas naejangsanensis
Subsystem of Brevundimonas-naejangsanensis (paromita98/RECONSTRUCTION-OF-GENOME-SCALE-METABOLIC-MODEL), a genome-scale metabolic model of Brevundimonas naejangsanensis. It holds 8 reactions and 8 genes.

1. glutathione gamma-glutamylaminopeptidase, EC 3.4.19.13
   H2O + GSH => L-Glutamate + Cys-Gly  (cytosol)
   Genes: NZ_CP032707_1_2005190_2006782 or NZ_CP032707_1_716228_714819

2. L-Cysteine hydrogen-sulfide-lyase (deaminating; pyruvate-forming), EC 4.4.1.1, 4.2.1.15
   H2O + L-Cysteine => H+ + Pyruvate + NH3 + H2S  (cytosol)
   Genes: NZ_CP032707_1_117154_118422 or NZ_CP032707_1_2207085_2208209 or NZ_CP032707_1_2831237_2832364 or NZ_CP032707_1_457311_458441 or NZ_CP032707_1_954593_955837

3. L-Cystine L-Cysteine-lyase (deaminating), EC 4.4.1.1, 4.2.1.15
   H2O + L-Cystine <=> Pyruvate + NH3 + Thiocysteine  (cytosol)
   Genes: NZ_CP032707_1_117154_118422 or NZ_CP032707_1_2207085_2208209 or NZ_CP032707_1_2831237_2832364 or NZ_CP032707_1_457311_458441 or NZ_CP032707_1_954593_955837

4. Cystathionine L-homocysteine-lyase (deaminating), EC 4.4.1.13, 4.4.1.6, 4.4.1.8
   H2O + Cystathionine => Pyruvate + NH3 + Homocysteine  (cytosol)
   Genes: NZ_CP032707_1_2831285_2832376

5. Selenocystathionine L-homocysteine-lyase (deaminating), EC 4.4.1.13, 4.4.1.6, 4.4.1.8
   H2O + Selenocystathionine => Pyruvate + NH3 + Selenohomocysteine  (cytosol)
   Genes: NZ_CP032707_1_2831285_2832376

6. S-Alkyl-L-cysteine alkylthiol-lyase (deaminating), EC 4.4.1.13, 4.4.1.6, 4.4.1.8
   H2O + H+ + S-Alkyl-L-cysteine => Pyruvate + NH3 + Alkyl thiol  (cytosol)
   Genes: NZ_CP032707_1_2831285_2832376

7. RS-CH2-CH(NH3+)COO- thiol-lyase (deaminating), EC 4.4.1.13, 4.4.1.6, 4.4.1.8
   H2O + H+ + S-Aryl-L-cysteine => Pyruvate + NH3 + RSH  (cytosol)
   Genes: NZ_CP032707_1_2831285_2832376

8. L-cystathionine L-homocysteine-lyase (deaminating; pyruvate-forming), EC 4.4.1.13, 4.4.1.6, 4.4.1.8
   H2O + (2R)-2-azaniumyl-4-{[(2R)-2-azaniumyl-2-carboxylatoethyl]sulfanyl}butanoate => Pyruvate + NH3 + Homocysteine  (cytosol)
   Genes: NZ_CP032707_1_2831285_2832376

Genes: NZ_CP032707_1_2005190_2006782, NZ_CP032707_1_716228_714819, NZ_CP032707_1_117154_118422, NZ_CP032707_1_2207085_2208209, NZ_CP032707_1_2831237_2832364, NZ_CP032707_1_457311_458441, NZ_CP032707_1_954593_955837, NZ_CP032707_1_2831285_2832376